pcYeast (hongzhonglu/Unified_Yeast_GEMs_Database): Reactions with no subsystem (part 139 of 154)
Organism: Saccharomyces cerevisiae S288C
16594 reactions and 677 genes.

15410. biosynthesis of YLR129W Peptide (YLR129W_translation)
   3821 H2O + 1933 ATP + 1888 GTP + 22 Ala-tRNA(GCA) + 8 Ala-tRNA(GCC) + 6 Ala-tRNA(GCG) + 17 Ala-tRNA(GCU) + 22 Arg-tRNA(AGA) + 3 Arg-tRNA(CGU) + 11 Asn-tRNA(AAC) + 24 Asn-tRNA(AAU) + 17 Asp-tRNA(GAC) + 51 Asp-tRNA(GAU) + 22 Gln-tRNA(CAA) + 11 Gln-tRNA(CAG) + 43 Glu-tRNA(GAA) + 25 Glu-tRNA(GAG) + 11 Gly-tRNA(GGC) + 13 Gly-tRNA(GGG) + 24 Gly-tRNA(GGU) + 9 His-tRNA(CAC) + 15 His-tRNA(CAU) + 19 Ile-tRNA(AUA) + 14 Ile-tRNA(AUC) + 32 Ile-tRNA(AUU) + 19 Leu-tRNA(CUA) + 4 Leu-tRNA(CUC) + 11 Leu-tRNA(CUG) + 10 Leu-tRNA(CUU) + 36 Leu-tRNA(UUA) + 25 Leu-tRNA(UUG) + 54 Lys-tRNA(AAA) + 31 Lys-tRNA(AAG) + Met1-tRNA(AUG1) + 14 Met2-tRNA(AUG) + 14 Phe-tRNA(UUC) + 27 Phe-tRNA(UUU) + 12 Pro-tRNA(CCA) + 9 Pro-tRNA(CCU) + 4 Ser-tRNA(AGC) + 14 Ser-tRNA(UCA) + 16 Ser-tRNA(UCC) + 7 Ser-tRNA(UCG) + 21 Ser-tRNA(UCU) + 18 Thr-tRNA(ACA) + 15 Thr-tRNA(ACC) + 21 Thr-tRNA(ACU) + 19 Trp-tRNA(UGG) + 8 Tyr-tRNA(UAC) + 14 Tyr-tRNA(UAU) + 9 Val-tRNA(GUA) + 9 Val-tRNA(GUC) + 8 Val-tRNA(GUG) + 24 Val-tRNA(GUU) + 3 Arg-tRNA(AGG) + Arg-tRNA(CGG) + 2 Cys-tRNA(UGC) + 11 Cys-tRNA(UGU) + 10 Gly-tRNA(GGA) + 17 Ser-tRNA(AGU) + 5 Thr-tRNA(ACG) + Arg-tRNA(CGA) => 3821 H+ + 3821 phosphate + 1933 ADP + 1888 GDP + 54 tRNA(AAA) + 11 tRNA(AAC) + 31 tRNA(AAG) + 24 tRNA(AAU) + 18 tRNA(ACA) + 15 tRNA(ACC) + 21 tRNA(ACU) + 22 tRNA(AGA) + 4 tRNA(AGC) + 19 tRNA(AUA) + 14 tRNA(AUC) + 14 tRNA(AUG) + tRNA(AUG1) + 32 tRNA(AUU) + 22 tRNA(CAA) + 9 tRNA(CAC) + 11 tRNA(CAG) + 15 tRNA(CAU) + 12 tRNA(CCA) + 9 tRNA(CCU) + 3 tRNA(CGU) + 19 tRNA(CUA) + 4 tRNA(CUC) + 11 tRNA(CUG) + 10 tRNA(CUU) + 43 tRNA(GAA) + 17 tRNA(GAC) + 25 tRNA(GAG) + 51 tRNA(GAU) + 22 tRNA(GCA) + 8 tRNA(GCC) + 6 tRNA(GCG) + 17 tRNA(GCU) + 11 tRNA(GGC) + 13 tRNA(GGG) + 24 tRNA(GGU) + 9 tRNA(GUA) + 9 tRNA(GUC) + 8 tRNA(GUG) + 24 tRNA(GUU) + 8 tRNA(UAC) + 14 tRNA(UAU) + 14 tRNA(UCA) + 16 tRNA(UCC) + 7 tRNA(UCG) + 21 tRNA(UCU) + 19 tRNA(UGG) + 36 tRNA(UUA) + 14 tRNA(UUC) + 25 tRNA(UUG) + 27 tRNA(UUU) + 5 tRNA(ACG) + 3 tRNA(AGG) + 17 tRNA(AGU) + tRNA(CGG) + 10 tRNA(GGA) + 2 tRNA(UGC) + 11 tRNA(UGU) + tRNA(CGA) + YLR129W_peptide  (cytoplasm)
   Genes: Ribosome

15411. YLR129W folding (YLR129W_folding_cytoplasm)
   YLR129W_peptide => YLR129W_folding  (cytoplasm)

15412. YLR129W Misfolding (YLR129W_misfolding_cytoplasm)
   YLR129W_folding => YLR129W_misfolding  (cytoplasm)

15413. YLR129W refolding (YLR129W_refolding_cytoplasm)
   YLR129W_misfolding => YLR129W_folding  (cytoplasm)

15414. YLR129W Misfolding degradation (YLR129W_degradation_misfolding_cytoplasm)
   YLR129W_misfolding => YLR129W_subunit  (cytoplasm)

15415. biosynthesis of YLR186W Peptide (YLR186W_translation)
   1086 H2O + 580 ATP + 506 GTP + 7 Ala-tRNA(GCA) + 5 Ala-tRNA(GCC) + 2 Ala-tRNA(GCG) + 2 Ala-tRNA(GCU) + 8 Arg-tRNA(AGA) + 2 Arg-tRNA(CGU) + 6 Asn-tRNA(AAC) + 3 Asn-tRNA(AAU) + 8 Asp-tRNA(GAC) + 12 Asp-tRNA(GAU) + 5 Gln-tRNA(CAA) + 3 Gln-tRNA(CAG) + 9 Glu-tRNA(GAA) + 2 Glu-tRNA(GAG) + 2 Gly-tRNA(GGC) + Gly-tRNA(GGG) + 9 Gly-tRNA(GGU) + 3 His-tRNA(CAC) + 3 His-tRNA(CAU) + 3 Ile-tRNA(AUA) + 5 Ile-tRNA(AUC) + 9 Ile-tRNA(AUU) + 4 Leu-tRNA(CUA) + 2 Leu-tRNA(CUC) + 2 Leu-tRNA(CUG) + 4 Leu-tRNA(CUU) + 9 Leu-tRNA(UUA) + 7 Leu-tRNA(UUG) + 11 Lys-tRNA(AAA) + 11 Lys-tRNA(AAG) + Met1-tRNA(AUG1) + 5 Met2-tRNA(AUG) + Phe-tRNA(UUC) + 5 Phe-tRNA(UUU) + 5 Pro-tRNA(CCA) + Pro-tRNA(CCC) + 6 Pro-tRNA(CCU) + 3 Ser-tRNA(UCA) + 5 Ser-tRNA(UCC) + 2 Ser-tRNA(UCG) + 6 Ser-tRNA(UCU) + 4 Thr-tRNA(ACA) + 2 Thr-tRNA(ACC) + 4 Thr-tRNA(ACU) + Trp-tRNA(UGG) + 3 Tyr-tRNA(UAC) + 2 Tyr-tRNA(UAU) + 2 Val-tRNA(GUA) + 8 Val-tRNA(GUC) + 2 Val-tRNA(GUG) + 9 Val-tRNA(GUU) + Arg-tRNA(CGC) + Arg-tRNA(CGG) + 2 Cys-tRNA(UGC) + 4 Cys-tRNA(UGU) + 2 Gly-tRNA(GGA) + Pro-tRNA(CCG) + 3 Ser-tRNA(AGU) + Thr-tRNA(ACG) + Arg-tRNA(CGA) => 1086 H+ + 1086 phosphate + 580 ADP + 506 GDP + 11 tRNA(AAA) + 6 tRNA(AAC) + 11 tRNA(AAG) + 3 tRNA(AAU) + 4 tRNA(ACA) + 2 tRNA(ACC) + 4 tRNA(ACU) + 8 tRNA(AGA) + 3 tRNA(AUA) + 5 tRNA(AUC) + 5 tRNA(AUG) + tRNA(AUG1) + 9 tRNA(AUU) + 5 tRNA(CAA) + 3 tRNA(CAC) + 3 tRNA(CAG) + 3 tRNA(CAU) + 5 tRNA(CCA) + tRNA(CCC) + 6 tRNA(CCU) + 2 tRNA(CGU) + 4 tRNA(CUA) + 2 tRNA(CUC) + 2 tRNA(CUG) + 4 tRNA(CUU) + 9 tRNA(GAA) + 8 tRNA(GAC) + 2 tRNA(GAG) + 12 tRNA(GAU) + 7 tRNA(GCA) + 5 tRNA(GCC) + 2 tRNA(GCG) + 2 tRNA(GCU) + 2 tRNA(GGC) + tRNA(GGG) + 9 tRNA(GGU) + 2 tRNA(GUA) + 8 tRNA(GUC) + 2 tRNA(GUG) + 9 tRNA(GUU) + 3 tRNA(UAC) + 2 tRNA(UAU) + 3 tRNA(UCA) + 5 tRNA(UCC) + 2 tRNA(UCG) + 6 tRNA(UCU) + tRNA(UGG) + 9 tRNA(UUA) + tRNA(UUC) + 7 tRNA(UUG) + 5 tRNA(UUU) + tRNA(ACG) + 3 tRNA(AGU) + tRNA(CCG) + tRNA(CGC) + tRNA(CGG) + 2 tRNA(GGA) + 2 tRNA(UGC) + 4 tRNA(UGU) + tRNA(CGA) + YLR186W_peptide  (cytoplasm)
   Genes: Ribosome

15416. YLR186W folding (YLR186W_folding_cytoplasm)
   YLR186W_peptide => YLR186W_folding  (cytoplasm)

15417. YLR186W Misfolding (YLR186W_misfolding_cytoplasm)
   YLR186W_folding => YLR186W_misfolding  (cytoplasm)

15418. YLR186W refolding (YLR186W_refolding_cytoplasm)
   YLR186W_misfolding => YLR186W_folding  (cytoplasm)

15419. YLR186W Misfolding degradation (YLR186W_degradation_misfolding_cytoplasm)
   YLR186W_misfolding => YLR186W_subunit  (cytoplasm)

15420. biosynthesis of YLR197W Peptide (YLR197W_translation)
   2064 H2O + 1054 ATP + 1010 GTP + 6 Ala-tRNA(GCA) + 9 Ala-tRNA(GCC) + Ala-tRNA(GCG) + 28 Ala-tRNA(GCU) + 15 Arg-tRNA(AGA) + 3 Arg-tRNA(CGU) + 14 Asn-tRNA(AAC) + 11 Asn-tRNA(AAU) + 10 Asp-tRNA(GAC) + 23 Asp-tRNA(GAU) + 17 Gln-tRNA(CAA) + 2 Gln-tRNA(CAG) + 39 Glu-tRNA(GAA) + 7 Glu-tRNA(GAG) + 2 Gly-tRNA(GGC) + 21 Gly-tRNA(GGU) + 5 His-tRNA(CAC) + 3 His-tRNA(CAU) + 2 Ile-tRNA(AUA) + 7 Ile-tRNA(AUC) + 20 Ile-tRNA(AUU) + 4 Leu-tRNA(CUA) + 2 Leu-tRNA(CUG) + 7 Leu-tRNA(CUU) + 26 Leu-tRNA(UUA) + 14 Leu-tRNA(UUG) + 30 Lys-tRNA(AAA) + 41 Lys-tRNA(AAG) + Met1-tRNA(AUG1) + 6 Met2-tRNA(AUG) + 9 Phe-tRNA(UUC) + 9 Phe-tRNA(UUU) + 9 Pro-tRNA(CCA) + Pro-tRNA(CCC) + 3 Pro-tRNA(CCU) + 8 Ser-tRNA(UCA) + 9 Ser-tRNA(UCC) + 3 Ser-tRNA(UCG) + 14 Ser-tRNA(UCU) + Thr-tRNA(ACA) + 2 Thr-tRNA(ACC) + 10 Thr-tRNA(ACU) + 2 Trp-tRNA(UGG) + 12 Tyr-tRNA(UAC) + 3 Tyr-tRNA(UAU) + 3 Val-tRNA(GUA) + 4 Val-tRNA(GUC) + 3 Val-tRNA(GUG) + 13 Val-tRNA(GUU) + Cys-tRNA(UGC) + 3 Cys-tRNA(UGU) + 2 Gly-tRNA(GGA) + 3 Ser-tRNA(AGU) + Thr-tRNA(ACG) => 2064 H+ + 2064 phosphate + 1054 ADP + 1010 GDP + 30 tRNA(AAA) + 14 tRNA(AAC) + 41 tRNA(AAG) + 11 tRNA(AAU) + tRNA(ACA) + 2 tRNA(ACC) + 10 tRNA(ACU) + 15 tRNA(AGA) + 2 tRNA(AUA) + 7 tRNA(AUC) + 6 tRNA(AUG) + tRNA(AUG1) + 20 tRNA(AUU) + 17 tRNA(CAA) + 5 tRNA(CAC) + 2 tRNA(CAG) + 3 tRNA(CAU) + 9 tRNA(CCA) + tRNA(CCC) + 3 tRNA(CCU) + 3 tRNA(CGU) + 4 tRNA(CUA) + 2 tRNA(CUG) + 7 tRNA(CUU) + 39 tRNA(GAA) + 10 tRNA(GAC) + 7 tRNA(GAG) + 23 tRNA(GAU) + 6 tRNA(GCA) + 9 tRNA(GCC) + tRNA(GCG) + 28 tRNA(GCU) + 2 tRNA(GGC) + 21 tRNA(GGU) + 3 tRNA(GUA) + 4 tRNA(GUC) + 3 tRNA(GUG) + 13 tRNA(GUU) + 12 tRNA(UAC) + 3 tRNA(UAU) + 8 tRNA(UCA) + 9 tRNA(UCC) + 3 tRNA(UCG) + 14 tRNA(UCU) + 2 tRNA(UGG) + 26 tRNA(UUA) + 9 tRNA(UUC) + 14 tRNA(UUG) + 9 tRNA(UUU) + tRNA(ACG) + 3 tRNA(AGU) + 2 tRNA(GGA) + tRNA(UGC) + 3 tRNA(UGU) + YLR197W_peptide  (cytoplasm)
   Genes: Ribosome

15421. YLR197W folding (YLR197W_folding_cytoplasm)
   YLR197W_peptide => YLR197W_folding  (cytoplasm)

15422. YLR197W Misfolding (YLR197W_misfolding_cytoplasm)
   YLR197W_folding => YLR197W_misfolding  (cytoplasm)

15423. YLR197W refolding (YLR197W_refolding_cytoplasm)
   YLR197W_misfolding => YLR197W_folding  (cytoplasm)

15424. YLR197W Misfolding degradation (YLR197W_degradation_misfolding_cytoplasm)
   YLR197W_misfolding => YLR197W_subunit  (cytoplasm)

15425. biosynthesis of YLR222C Peptide (YLR222C_translation)
   3329 H2O + 1693 ATP + 1636 GTP + 16 Ala-tRNA(GCA) + 9 Ala-tRNA(GCC) + 3 Ala-tRNA(GCG) + 21 Ala-tRNA(GCU) + 13 Arg-tRNA(AGA) + 2 Arg-tRNA(CGU) + 9 Asn-tRNA(AAC) + 35 Asn-tRNA(AAU) + 14 Asp-tRNA(GAC) + 46 Asp-tRNA(GAU) + 23 Gln-tRNA(CAA) + 8 Gln-tRNA(CAG) + 38 Glu-tRNA(GAA) + 11 Glu-tRNA(GAG) + 8 Gly-tRNA(GGC) + 3 Gly-tRNA(GGG) + 30 Gly-tRNA(GGU) + 6 His-tRNA(CAC) + 13 His-tRNA(CAU) + 23 Ile-tRNA(AUA) + 18 Ile-tRNA(AUC) + 31 Ile-tRNA(AUU) + 10 Leu-tRNA(CUA) + 4 Leu-tRNA(CUC) + 7 Leu-tRNA(CUG) + 11 Leu-tRNA(CUU) + 28 Leu-tRNA(UUA) + 30 Leu-tRNA(UUG) + 35 Lys-tRNA(AAA) + 23 Lys-tRNA(AAG) + Met1-tRNA(AUG1) + 16 Met2-tRNA(AUG) + 8 Phe-tRNA(UUC) + 13 Phe-tRNA(UUU) + 14 Pro-tRNA(CCA) + 3 Pro-tRNA(CCC) + 6 Pro-tRNA(CCU) + 9 Ser-tRNA(AGC) + 17 Ser-tRNA(UCA) + 6 Ser-tRNA(UCC) + 9 Ser-tRNA(UCG) + 15 Ser-tRNA(UCU) + 19 Thr-tRNA(ACA) + 11 Thr-tRNA(ACC) + 15 Thr-tRNA(ACU) + 14 Trp-tRNA(UGG) + 7 Tyr-tRNA(UAC) + 14 Tyr-tRNA(UAU) + 11 Val-tRNA(GUA) + 8 Val-tRNA(GUC) + 5 Val-tRNA(GUG) + 21 Val-tRNA(GUU) + 7 Arg-tRNA(AGG) + Arg-tRNA(CGC) + 5 Cys-tRNA(UGC) + 8 Cys-tRNA(UGU) + 8 Gly-tRNA(GGA) + Pro-tRNA(CCG) + 10 Ser-tRNA(AGU) + 6 Thr-tRNA(ACG) + Arg-tRNA(CGA) => 3329 H+ + 3329 phosphate + 1693 ADP + 1636 GDP + 35 tRNA(AAA) + 9 tRNA(AAC) + 23 tRNA(AAG) + 35 tRNA(AAU) + 19 tRNA(ACA) + 11 tRNA(ACC) + 15 tRNA(ACU) + 13 tRNA(AGA) + 9 tRNA(AGC) + 23 tRNA(AUA) + 18 tRNA(AUC) + 16 tRNA(AUG) + tRNA(AUG1) + 31 tRNA(AUU) + 23 tRNA(CAA) + 6 tRNA(CAC) + 8 tRNA(CAG) + 13 tRNA(CAU) + 14 tRNA(CCA) + 3 tRNA(CCC) + 6 tRNA(CCU) + 2 tRNA(CGU) + 10 tRNA(CUA) + 4 tRNA(CUC) + 7 tRNA(CUG) + 11 tRNA(CUU) + 38 tRNA(GAA) + 14 tRNA(GAC) + 11 tRNA(GAG) + 46 tRNA(GAU) + 16 tRNA(GCA) + 9 tRNA(GCC) + 3 tRNA(GCG) + 21 tRNA(GCU) + 8 tRNA(GGC) + 3 tRNA(GGG) + 30 tRNA(GGU) + 11 tRNA(GUA) + 8 tRNA(GUC) + 5 tRNA(GUG) + 21 tRNA(GUU) + 7 tRNA(UAC) + 14 tRNA(UAU) + 17 tRNA(UCA) + 6 tRNA(UCC) + 9 tRNA(UCG) + 15 tRNA(UCU) + 14 tRNA(UGG) + 28 tRNA(UUA) + 8 tRNA(UUC) + 30 tRNA(UUG) + 13 tRNA(UUU) + 6 tRNA(ACG) + 7 tRNA(AGG) + 10 tRNA(AGU) + tRNA(CCG) + tRNA(CGC) + 8 tRNA(GGA) + 5 tRNA(UGC) + 8 tRNA(UGU) + tRNA(CGA) + YLR222C_peptide  (cytoplasm)
   Genes: Ribosome

15426. YLR222C folding (YLR222C_folding_cytoplasm)
   YLR222C_peptide => YLR222C_folding  (cytoplasm)

15427. YLR222C Misfolding (YLR222C_misfolding_cytoplasm)
   YLR222C_folding => YLR222C_misfolding  (cytoplasm)

15428. YLR222C refolding (YLR222C_refolding_cytoplasm)
   YLR222C_misfolding => YLR222C_folding  (cytoplasm)

15429. YLR222C Misfolding degradation (YLR222C_degradation_misfolding_cytoplasm)
   YLR222C_misfolding => YLR222C_subunit  (cytoplasm)

15430. biosynthesis of YLR336C Peptide (YLR336C_translation)
   3651 H2O + 1851 ATP + 1800 GTP + 16 Ala-tRNA(GCA) + 8 Ala-tRNA(GCC) + 6 Ala-tRNA(GCG) + 20 Ala-tRNA(GCU) + 22 Arg-tRNA(AGA) + 5 Arg-tRNA(CGU) + 20 Asn-tRNA(AAC) + 38 Asn-tRNA(AAU) + 21 Asp-tRNA(GAC) + 56 Asp-tRNA(GAU) + 13 Gln-tRNA(CAA) + 11 Gln-tRNA(CAG) + 59 Glu-tRNA(GAA) + 16 Glu-tRNA(GAG) + 5 Gly-tRNA(GGC) + 5 Gly-tRNA(GGG) + 15 Gly-tRNA(GGU) + 12 His-tRNA(CAU) + 20 Ile-tRNA(AUA) + 10 Ile-tRNA(AUC) + 36 Ile-tRNA(AUU) + 7 Leu-tRNA(CUA) + 2 Leu-tRNA(CUC) + 12 Leu-tRNA(CUG) + 17 Leu-tRNA(CUU) + 24 Leu-tRNA(UUA) + 28 Leu-tRNA(UUG) + 54 Lys-tRNA(AAA) + 36 Lys-tRNA(AAG) + Met1-tRNA(AUG1) + 18 Met2-tRNA(AUG) + 8 Phe-tRNA(UUC) + 29 Phe-tRNA(UUU) + 9 Pro-tRNA(CCA) + 3 Pro-tRNA(CCC) + 5 Pro-tRNA(CCU) + 15 Ser-tRNA(AGC) + 19 Ser-tRNA(UCA) + 12 Ser-tRNA(UCC) + 13 Ser-tRNA(UCG) + 22 Ser-tRNA(UCU) + 8 Thr-tRNA(ACA) + 2 Thr-tRNA(ACC) + 13 Thr-tRNA(ACU) + 9 Trp-tRNA(UGG) + 10 Tyr-tRNA(UAC) + 17 Tyr-tRNA(UAU) + 7 Val-tRNA(GUA) + 2 Val-tRNA(GUC) + 5 Val-tRNA(GUG) + 14 Val-tRNA(GUU) + 9 Arg-tRNA(AGG) + 3 Arg-tRNA(CGC) + 4 Arg-tRNA(CGG) + Cys-tRNA(UGC) + 4 Cys-tRNA(UGU) + 17 Gly-tRNA(GGA) + 2 Pro-tRNA(CCG) + 14 Ser-tRNA(AGU) + 4 Thr-tRNA(ACG) + 6 Arg-tRNA(CGA) => 3651 H+ + 3651 phosphate + 1851 ADP + 1800 GDP + 54 tRNA(AAA) + 20 tRNA(AAC) + 36 tRNA(AAG) + 38 tRNA(AAU) + 8 tRNA(ACA) + 2 tRNA(ACC) + 13 tRNA(ACU) + 22 tRNA(AGA) + 15 tRNA(AGC) + 20 tRNA(AUA) + 10 tRNA(AUC) + 18 tRNA(AUG) + tRNA(AUG1) + 36 tRNA(AUU) + 13 tRNA(CAA) + 11 tRNA(CAG) + 12 tRNA(CAU) + 9 tRNA(CCA) + 3 tRNA(CCC) + 5 tRNA(CCU) + 5 tRNA(CGU) + 7 tRNA(CUA) + 2 tRNA(CUC) + 12 tRNA(CUG) + 17 tRNA(CUU) + 59 tRNA(GAA) + 21 tRNA(GAC) + 16 tRNA(GAG) + 56 tRNA(GAU) + 16 tRNA(GCA) + 8 tRNA(GCC) + 6 tRNA(GCG) + 20 tRNA(GCU) + 5 tRNA(GGC) + 5 tRNA(GGG) + 15 tRNA(GGU) + 7 tRNA(GUA) + 2 tRNA(GUC) + 5 tRNA(GUG) + 14 tRNA(GUU) + 10 tRNA(UAC) + 17 tRNA(UAU) + 19 tRNA(UCA) + 12 tRNA(UCC) + 13 tRNA(UCG) + 22 tRNA(UCU) + 9 tRNA(UGG) + 24 tRNA(UUA) + 8 tRNA(UUC) + 28 tRNA(UUG) + 29 tRNA(UUU) + 4 tRNA(ACG) + 9 tRNA(AGG) + 14 tRNA(AGU) + 2 tRNA(CCG) + 3 tRNA(CGC) + 4 tRNA(CGG) + 17 tRNA(GGA) + tRNA(UGC) + 4 tRNA(UGU) + 6 tRNA(CGA) + YLR336C_peptide  (cytoplasm)
   Genes: Ribosome

15431. YLR336C folding (YLR336C_folding_cytoplasm)
   YLR336C_peptide => YLR336C_folding  (cytoplasm)

15432. YLR336C Misfolding (YLR336C_misfolding_cytoplasm)
   YLR336C_folding => YLR336C_misfolding  (cytoplasm)

15433. YLR336C refolding (YLR336C_refolding_cytoplasm)
   YLR336C_misfolding => YLR336C_folding  (cytoplasm)

15434. YLR336C Misfolding degradation (YLR336C_degradation_misfolding_cytoplasm)
   YLR336C_misfolding => YLR336C_subunit  (cytoplasm)

15435. biosynthesis of YLR409C Peptide (YLR409C_translation)
   3821 H2O + 1941 ATP + 1880 GTP + 25 Ala-tRNA(GCA) + 6 Ala-tRNA(GCC) + 5 Ala-tRNA(GCG) + 17 Ala-tRNA(GCU) + 29 Arg-tRNA(AGA) + 9 Arg-tRNA(CGU) + 14 Asn-tRNA(AAC) + 29 Asn-tRNA(AAU) + 18 Asp-tRNA(GAC) + 43 Asp-tRNA(GAU) + 26 Gln-tRNA(CAA) + 5 Gln-tRNA(CAG) + 38 Glu-tRNA(GAA) + 13 Glu-tRNA(GAG) + 8 Gly-tRNA(GGC) + 9 Gly-tRNA(GGG) + 35 Gly-tRNA(GGU) + 7 His-tRNA(CAC) + 17 His-tRNA(CAU) + 17 Ile-tRNA(AUA) + 16 Ile-tRNA(AUC) + 31 Ile-tRNA(AUU) + 11 Leu-tRNA(CUA) + Leu-tRNA(CUC) + 6 Leu-tRNA(CUG) + 14 Leu-tRNA(CUU) + 26 Leu-tRNA(UUA) + 24 Leu-tRNA(UUG) + 32 Lys-tRNA(AAA) + 31 Lys-tRNA(AAG) + Met1-tRNA(AUG1) + 16 Met2-tRNA(AUG) + 15 Phe-tRNA(UUC) + 35 Phe-tRNA(UUU) + 12 Pro-tRNA(CCA) + 2 Pro-tRNA(CCC) + 9 Pro-tRNA(CCU) + 8 Ser-tRNA(AGC) + 27 Ser-tRNA(UCA) + 16 Ser-tRNA(UCC) + 6 Ser-tRNA(UCG) + 25 Ser-tRNA(UCU) + 17 Thr-tRNA(ACA) + 20 Thr-tRNA(ACC) + 20 Thr-tRNA(ACU) + 10 Trp-tRNA(UGG) + 10 Tyr-tRNA(UAC) + 13 Tyr-tRNA(UAU) + 10 Val-tRNA(GUA) + 10 Val-tRNA(GUC) + 10 Val-tRNA(GUG) + 31 Val-tRNA(GUU) + 5 Arg-tRNA(AGG) + 3 Arg-tRNA(CGC) + Arg-tRNA(CGG) + 4 Cys-tRNA(UGC) + 4 Cys-tRNA(UGU) + 15 Gly-tRNA(GGA) + 5 Pro-tRNA(CCG) + 8 Ser-tRNA(AGU) + 6 Thr-tRNA(ACG) + 3 Arg-tRNA(CGA) => 3821 H+ + 3821 phosphate + 1941 ADP + 1880 GDP + 32 tRNA(AAA) + 14 tRNA(AAC) + 31 tRNA(AAG) + 29 tRNA(AAU) + 17 tRNA(ACA) + 20 tRNA(ACC) + 20 tRNA(ACU) + 29 tRNA(AGA) + 8 tRNA(AGC) + 17 tRNA(AUA) + 16 tRNA(AUC) + 16 tRNA(AUG) + tRNA(AUG1) + 31 tRNA(AUU) + 26 tRNA(CAA) + 7 tRNA(CAC) + 5 tRNA(CAG) + 17 tRNA(CAU) + 12 tRNA(CCA) + 2 tRNA(CCC) + 9 tRNA(CCU) + 9 tRNA(CGU) + 11 tRNA(CUA) + tRNA(CUC) + 6 tRNA(CUG) + 14 tRNA(CUU) + 38 tRNA(GAA) + 18 tRNA(GAC) + 13 tRNA(GAG) + 43 tRNA(GAU) + 25 tRNA(GCA) + 6 tRNA(GCC) + 5 tRNA(GCG) + 17 tRNA(GCU) + 8 tRNA(GGC) + 9 tRNA(GGG) + 35 tRNA(GGU) + 10 tRNA(GUA) + 10 tRNA(GUC) + 10 tRNA(GUG) + 31 tRNA(GUU) + 10 tRNA(UAC) + 13 tRNA(UAU) + 27 tRNA(UCA) + 16 tRNA(UCC) + 6 tRNA(UCG) + 25 tRNA(UCU) + 10 tRNA(UGG) + 26 tRNA(UUA) + 15 tRNA(UUC) + 24 tRNA(UUG) + 35 tRNA(UUU) + 6 tRNA(ACG) + 5 tRNA(AGG) + 8 tRNA(AGU) + 5 tRNA(CCG) + 3 tRNA(CGC) + tRNA(CGG) + 15 tRNA(GGA) + 4 tRNA(UGC) + 4 tRNA(UGU) + 3 tRNA(CGA) + YLR409C_peptide  (cytoplasm)
   Genes: Ribosome

15436. YLR409C folding (YLR409C_folding_cytoplasm)
   YLR409C_peptide => YLR409C_folding  (cytoplasm)

15437. YLR409C Misfolding (YLR409C_misfolding_cytoplasm)
   YLR409C_folding => YLR409C_misfolding  (cytoplasm)

15438. YLR409C refolding (YLR409C_refolding_cytoplasm)
   YLR409C_misfolding => YLR409C_folding  (cytoplasm)

15439. YLR409C Misfolding degradation (YLR409C_degradation_misfolding_cytoplasm)
   YLR409C_misfolding => YLR409C_subunit  (cytoplasm)

15440. biosynthesis of YLR430W Peptide (YLR430W_translation)
   9477 H2O + 5013 ATP + 4464 GTP + 43 Ala-tRNA(GCA) + 24 Ala-tRNA(GCC) + 13 Ala-tRNA(GCG) + 54 Ala-tRNA(GCU) + 59 Arg-tRNA(AGA) + 18 Arg-tRNA(CGU) + 36 Asn-tRNA(AAC) + 109 Asn-tRNA(AAU) + 46 Asp-tRNA(GAC) + 87 Asp-tRNA(GAU) + 61 Gln-tRNA(CAA) + 23 Gln-tRNA(CAG) + 95 Glu-tRNA(GAA) + 43 Glu-tRNA(GAG) + 10 Gly-tRNA(GGC) + 9 Gly-tRNA(GGG) + 53 Gly-tRNA(GGU) + 6 His-tRNA(CAC) + 36 His-tRNA(CAU) + 35 Ile-tRNA(AUA) + 34 Ile-tRNA(AUC) + 77 Ile-tRNA(AUU) + 28 Leu-tRNA(CUA) + 11 Leu-tRNA(CUC) + 30 Leu-tRNA(CUG) + 26 Leu-tRNA(CUU) + 66 Leu-tRNA(UUA) + 50 Leu-tRNA(UUG) + 103 Lys-tRNA(AAA) + 85 Lys-tRNA(AAG) + Met1-tRNA(AUG1) + 41 Met2-tRNA(AUG) + 44 Phe-tRNA(UUC) + 58 Phe-tRNA(UUU) + 36 Pro-tRNA(CCA) + 23 Pro-tRNA(CCC) + 34 Pro-tRNA(CCU) + 20 Ser-tRNA(AGC) + 50 Ser-tRNA(UCA) + 27 Ser-tRNA(UCC) + 18 Ser-tRNA(UCG) + 57 Ser-tRNA(UCU) + 39 Thr-tRNA(ACA) + 20 Thr-tRNA(ACC) + 26 Thr-tRNA(ACU) + 19 Trp-tRNA(UGG) + 23 Tyr-tRNA(UAC) + 40 Tyr-tRNA(UAU) + 31 Val-tRNA(GUA) + 19 Val-tRNA(GUC) + 30 Val-tRNA(GUG) + 48 Val-tRNA(GUU) + 22 Arg-tRNA(AGG) + 3 Arg-tRNA(CGC) + 2 Arg-tRNA(CGG) + 9 Cys-tRNA(UGC) + 22 Cys-tRNA(UGU) + 15 Gly-tRNA(GGA) + 15 Pro-tRNA(CCG) + 38 Ser-tRNA(AGU) + 25 Thr-tRNA(ACG) + 6 Arg-tRNA(CGA) => 9477 H+ + 9477 phosphate + 5013 ADP + 4464 GDP + 103 tRNA(AAA) + 36 tRNA(AAC) + 85 tRNA(AAG) + 109 tRNA(AAU) + 39 tRNA(ACA) + 20 tRNA(ACC) + 26 tRNA(ACU) + 59 tRNA(AGA) + 20 tRNA(AGC) + 35 tRNA(AUA) + 34 tRNA(AUC) + 41 tRNA(AUG) + tRNA(AUG1) + 77 tRNA(AUU) + 61 tRNA(CAA) + 6 tRNA(CAC) + 23 tRNA(CAG) + 36 tRNA(CAU) + 36 tRNA(CCA) + 23 tRNA(CCC) + 34 tRNA(CCU) + 18 tRNA(CGU) + 28 tRNA(CUA) + 11 tRNA(CUC) + 30 tRNA(CUG) + 26 tRNA(CUU) + 95 tRNA(GAA) + 46 tRNA(GAC) + 43 tRNA(GAG) + 87 tRNA(GAU) + 43 tRNA(GCA) + 24 tRNA(GCC) + 13 tRNA(GCG) + 54 tRNA(GCU) + 10 tRNA(GGC) + 9 tRNA(GGG) + 53 tRNA(GGU) + 31 tRNA(GUA) + 19 tRNA(GUC) + 30 tRNA(GUG) + 48 tRNA(GUU) + 23 tRNA(UAC) + 40 tRNA(UAU) + 50 tRNA(UCA) + 27 tRNA(UCC) + 18 tRNA(UCG) + 57 tRNA(UCU) + 19 tRNA(UGG) + 66 tRNA(UUA) + 44 tRNA(UUC) + 50 tRNA(UUG) + 58 tRNA(UUU) + 25 tRNA(ACG) + 22 tRNA(AGG) + 38 tRNA(AGU) + 15 tRNA(CCG) + 3 tRNA(CGC) + 2 tRNA(CGG) + 15 tRNA(GGA) + 9 tRNA(UGC) + 22 tRNA(UGU) + 6 tRNA(CGA) + YLR430W_peptide  (cytoplasm)
   Genes: Ribosome

15441. YLR430W folding (YLR430W_folding_cytoplasm)
   YLR430W_peptide => YLR430W_folding  (cytoplasm)

15442. YLR430W Misfolding (YLR430W_misfolding_cytoplasm)
   YLR430W_folding => YLR430W_misfolding  (cytoplasm)

15443. YLR430W refolding (YLR430W_refolding_cytoplasm)
   YLR430W_misfolding => YLR430W_folding  (cytoplasm)

15444. YLR430W Misfolding degradation (YLR430W_degradation_misfolding_cytoplasm)
   YLR430W_misfolding => YLR430W_subunit  (cytoplasm)

15445. degradation of YLR430W Peptide (YLR430W_subunit_degradation)
   2900 H2O + 2900 ATP + YLR430W_subunit => 2900 H+ + 2900 phosphate + 138 L-glutamate + 42 L-methionine + 134 L-alanine + 84 L-glutamine + 2900 ADP + 133 L-aspartate + 87 L-glycine + 110 L-arginine + 145 L-asparagine + 210 L-serine + 31 L-cysteine + 42 L-histidine + 146 L-isoleucine + 108 L-proline + 110 L-threonine + 19 L-tryptophan + 63 L-tyrosine + 211 L-leucine + 188 L-lysine + 102 L-phenylalanine + 128 L-valine  (cytoplasm)
   Genes: Proteasome

15446. biosynthesis of YML093W Peptide (YML093W_translation)
   3628 H2O + 1828 ATP + 1800 GTP + 17 Ala-tRNA(GCA) + 8 Ala-tRNA(GCC) + 6 Ala-tRNA(GCG) + 22 Ala-tRNA(GCU) + 32 Arg-tRNA(AGA) + 12 Arg-tRNA(CGU) + 22 Asn-tRNA(AAC) + 41 Asn-tRNA(AAU) + 29 Asp-tRNA(GAC) + 60 Asp-tRNA(GAU) + 33 Gln-tRNA(CAA) + 7 Gln-tRNA(CAG) + 79 Glu-tRNA(GAA) + 34 Glu-tRNA(GAG) + 8 Gly-tRNA(GGC) + 4 Gly-tRNA(GGG) + 24 Gly-tRNA(GGU) + 5 His-tRNA(CAC) + 6 His-tRNA(CAU) + 10 Ile-tRNA(AUA) + 13 Ile-tRNA(AUC) + 15 Ile-tRNA(AUU) + 10 Leu-tRNA(CUA) + 2 Leu-tRNA(CUC) + 3 Leu-tRNA(CUG) + 5 Leu-tRNA(CUU) + 12 Leu-tRNA(UUA) + 27 Leu-tRNA(UUG) + 54 Lys-tRNA(AAA) + 45 Lys-tRNA(AAG) + Met1-tRNA(AUG1) + 25 Met2-tRNA(AUG) + 11 Phe-tRNA(UUC) + 7 Phe-tRNA(UUU) + 12 Pro-tRNA(CCA) + 4 Pro-tRNA(CCC) + 5 Pro-tRNA(CCU) + 6 Ser-tRNA(AGC) + 10 Ser-tRNA(UCA) + 12 Ser-tRNA(UCC) + 6 Ser-tRNA(UCG) + 22 Ser-tRNA(UCU) + 11 Thr-tRNA(ACA) + 9 Thr-tRNA(ACC) + 14 Thr-tRNA(ACU) + 7 Trp-tRNA(UGG) + 3 Tyr-tRNA(UAC) + 9 Tyr-tRNA(UAU) + 5 Val-tRNA(GUA) + 6 Val-tRNA(GUC) + 6 Val-tRNA(GUG) + 22 Val-tRNA(GUU) + 10 Arg-tRNA(AGG) + Arg-tRNA(CGG) + 2 Gly-tRNA(GGA) + 4 Pro-tRNA(CCG) + 18 Ser-tRNA(AGU) + 5 Thr-tRNA(ACG) + Arg-tRNA(CGA) => 3628 H+ + 3628 phosphate + 1828 ADP + 1800 GDP + 54 tRNA(AAA) + 22 tRNA(AAC) + 45 tRNA(AAG) + 41 tRNA(AAU) + 11 tRNA(ACA) + 9 tRNA(ACC) + 14 tRNA(ACU) + 32 tRNA(AGA) + 6 tRNA(AGC) + 10 tRNA(AUA) + 13 tRNA(AUC) + 25 tRNA(AUG) + tRNA(AUG1) + 15 tRNA(AUU) + 33 tRNA(CAA) + 5 tRNA(CAC) + 7 tRNA(CAG) + 6 tRNA(CAU) + 12 tRNA(CCA) + 4 tRNA(CCC) + 5 tRNA(CCU) + 12 tRNA(CGU) + 10 tRNA(CUA) + 2 tRNA(CUC) + 3 tRNA(CUG) + 5 tRNA(CUU) + 79 tRNA(GAA) + 29 tRNA(GAC) + 34 tRNA(GAG) + 60 tRNA(GAU) + 17 tRNA(GCA) + 8 tRNA(GCC) + 6 tRNA(GCG) + 22 tRNA(GCU) + 8 tRNA(GGC) + 4 tRNA(GGG) + 24 tRNA(GGU) + 5 tRNA(GUA) + 6 tRNA(GUC) + 6 tRNA(GUG) + 22 tRNA(GUU) + 3 tRNA(UAC) + 9 tRNA(UAU) + 10 tRNA(UCA) + 12 tRNA(UCC) + 6 tRNA(UCG) + 22 tRNA(UCU) + 7 tRNA(UGG) + 12 tRNA(UUA) + 11 tRNA(UUC) + 27 tRNA(UUG) + 7 tRNA(UUU) + 5 tRNA(ACG) + 10 tRNA(AGG) + 18 tRNA(AGU) + 4 tRNA(CCG) + tRNA(CGG) + 2 tRNA(GGA) + tRNA(CGA) + YML093W_peptide  (cytoplasm)
   Genes: Ribosome

15447. YML093W folding (YML093W_folding_cytoplasm)
   YML093W_peptide => YML093W_folding  (cytoplasm)

15448. YML093W Misfolding (YML093W_misfolding_cytoplasm)
   YML093W_folding => YML093W_misfolding  (cytoplasm)

15449. YML093W refolding (YML093W_refolding_cytoplasm)
   YML093W_misfolding => YML093W_folding  (cytoplasm)

15450. YML093W Misfolding degradation (YML093W_degradation_misfolding_cytoplasm)
   YML093W_misfolding => YML093W_subunit  (cytoplasm)

15451. degradation of YML093W Peptide (YML093W_subunit_degradation)
   1168 H2O + 1168 ATP + YML093W_subunit => 1168 H+ + 1168 phosphate + 113 L-glutamate + 26 L-methionine + 53 L-alanine + 40 L-glutamine + 1168 ADP + 89 L-aspartate + 38 L-glycine + 56 L-arginine + 63 L-asparagine + 74 L-serine + 11 L-histidine + 38 L-isoleucine + 25 L-proline + 39 L-threonine + 7 L-tryptophan + 12 L-tyrosine + 59 L-leucine + 99 L-lysine + 18 L-phenylalanine + 39 L-valine  (cytoplasm)
   Genes: Proteasome

15452. biosynthesis of YMR093W Peptide (YMR093W_translation)
   2083 H2O + 1055 ATP + 1028 GTP + 13 Ala-tRNA(GCA) + 7 Ala-tRNA(GCC) + 5 Ala-tRNA(GCG) + 10 Ala-tRNA(GCU) + 15 Arg-tRNA(AGA) + 10 Arg-tRNA(CGU) + 7 Asn-tRNA(AAC) + 20 Asn-tRNA(AAU) + 10 Asp-tRNA(GAC) + 17 Asp-tRNA(GAU) + 20 Gln-tRNA(CAA) + 4 Gln-tRNA(CAG) + 17 Glu-tRNA(GAA) + 7 Glu-tRNA(GAG) + 6 Gly-tRNA(GGC) + 2 Gly-tRNA(GGG) + 13 Gly-tRNA(GGU) + 2 His-tRNA(CAC) + 13 His-tRNA(CAU) + 8 Ile-tRNA(AUA) + 7 Ile-tRNA(AUC) + 9 Ile-tRNA(AUU) + 6 Leu-tRNA(CUA) + 2 Leu-tRNA(CUC) + 4 Leu-tRNA(CUG) + 8 Leu-tRNA(CUU) + 17 Leu-tRNA(UUA) + 10 Leu-tRNA(UUG) + 23 Lys-tRNA(AAA) + 8 Lys-tRNA(AAG) + Met1-tRNA(AUG1) + 7 Met2-tRNA(AUG) + 7 Phe-tRNA(UUC) + 13 Phe-tRNA(UUU) + 9 Pro-tRNA(CCA) + 4 Pro-tRNA(CCC) + 7 Pro-tRNA(CCU) + 4 Ser-tRNA(AGC) + 9 Ser-tRNA(UCA) + 9 Ser-tRNA(UCC) + 5 Ser-tRNA(UCG) + 16 Ser-tRNA(UCU) + 8 Thr-tRNA(ACA) + 9 Thr-tRNA(ACC) + 12 Thr-tRNA(ACU) + 7 Trp-tRNA(UGG) + 6 Tyr-tRNA(UAC) + 9 Tyr-tRNA(UAU) + 9 Val-tRNA(GUA) + 6 Val-tRNA(GUC) + 7 Val-tRNA(GUG) + 16 Val-tRNA(GUU) + 6 Arg-tRNA(AGG) + Arg-tRNA(CGC) + 3 Cys-tRNA(UGC) + 2 Cys-tRNA(UGU) + 3 Gly-tRNA(GGA) + 2 Pro-tRNA(CCG) + 9 Ser-tRNA(AGU) + 6 Thr-tRNA(ACG) + Arg-tRNA(CGA) => 2083 H+ + 2083 phosphate + 1055 ADP + 1028 GDP + 23 tRNA(AAA) + 7 tRNA(AAC) + 8 tRNA(AAG) + 20 tRNA(AAU) + 8 tRNA(ACA) + 9 tRNA(ACC) + 12 tRNA(ACU) + 15 tRNA(AGA) + 4 tRNA(AGC) + 8 tRNA(AUA) + 7 tRNA(AUC) + 7 tRNA(AUG) + tRNA(AUG1) + 9 tRNA(AUU) + 20 tRNA(CAA) + 2 tRNA(CAC) + 4 tRNA(CAG) + 13 tRNA(CAU) + 9 tRNA(CCA) + 4 tRNA(CCC) + 7 tRNA(CCU) + 10 tRNA(CGU) + 6 tRNA(CUA) + 2 tRNA(CUC) + 4 tRNA(CUG) + 8 tRNA(CUU) + 17 tRNA(GAA) + 10 tRNA(GAC) + 7 tRNA(GAG) + 17 tRNA(GAU) + 13 tRNA(GCA) + 7 tRNA(GCC) + 5 tRNA(GCG) + 10 tRNA(GCU) + 6 tRNA(GGC) + 2 tRNA(GGG) + 13 tRNA(GGU) + 9 tRNA(GUA) + 6 tRNA(GUC) + 7 tRNA(GUG) + 16 tRNA(GUU) + 6 tRNA(UAC) + 9 tRNA(UAU) + 9 tRNA(UCA) + 9 tRNA(UCC) + 5 tRNA(UCG) + 16 tRNA(UCU) + 7 tRNA(UGG) + 17 tRNA(UUA) + 7 tRNA(UUC) + 10 tRNA(UUG) + 13 tRNA(UUU) + 6 tRNA(ACG) + 6 tRNA(AGG) + 9 tRNA(AGU) + 2 tRNA(CCG) + tRNA(CGC) + 3 tRNA(GGA) + 3 tRNA(UGC) + 2 tRNA(UGU) + tRNA(CGA) + YMR093W_peptide  (cytoplasm)
   Genes: Ribosome

15453. YMR093W folding (YMR093W_folding_cytoplasm)
   YMR093W_peptide => YMR093W_folding  (cytoplasm)

15454. YMR093W Misfolding (YMR093W_misfolding_cytoplasm)
   YMR093W_folding => YMR093W_misfolding  (cytoplasm)

15455. YMR093W refolding (YMR093W_refolding_cytoplasm)
   YMR093W_misfolding => YMR093W_folding  (cytoplasm)

15456. YMR093W Misfolding degradation (YMR093W_degradation_misfolding_cytoplasm)
   YMR093W_misfolding => YMR093W_subunit  (cytoplasm)

15457. degradation of YMR093W Peptide (YMR093W_subunit_degradation)
   666 H2O + 666 ATP + YMR093W_subunit => 666 H+ + 666 phosphate + 24 L-glutamate + 8 L-methionine + 35 L-alanine + 24 L-glutamine + 666 ADP + 27 L-aspartate + 24 L-glycine + 33 L-arginine + 27 L-asparagine + 52 L-serine + 5 L-cysteine + 15 L-histidine + 24 L-isoleucine + 22 L-proline + 35 L-threonine + 7 L-tryptophan + 15 L-tyrosine + 47 L-leucine + 31 L-lysine + 20 L-phenylalanine + 38 L-valine  (cytoplasm)
   Genes: Proteasome

15458. biosynthesis of YMR128W Peptide (YMR128W_translation)
   5130 H2O + 2594 ATP + 2536 GTP + 18 Ala-tRNA(GCA) + 15 Ala-tRNA(GCC) + 4 Ala-tRNA(GCG) + 21 Ala-tRNA(GCU) + 41 Arg-tRNA(AGA) + 9 Arg-tRNA(CGU) + 23 Asn-tRNA(AAC) + 37 Asn-tRNA(AAU) + 21 Asp-tRNA(GAC) + 60 Asp-tRNA(GAU) + 29 Gln-tRNA(CAA) + 18 Gln-tRNA(CAG) + 97 Glu-tRNA(GAA) + 31 Glu-tRNA(GAG) + 12 Gly-tRNA(GGC) + 10 Gly-tRNA(GGG) + 32 Gly-tRNA(GGU) + 9 His-tRNA(CAC) + 16 His-tRNA(CAU) + 23 Ile-tRNA(AUA) + 21 Ile-tRNA(AUC) + 37 Ile-tRNA(AUU) + 11 Leu-tRNA(CUA) + 6 Leu-tRNA(CUC) + 8 Leu-tRNA(CUG) + 17 Leu-tRNA(CUU) + 34 Leu-tRNA(UUA) + 22 Leu-tRNA(UUG) + 75 Lys-tRNA(AAA) + 48 Lys-tRNA(AAG) + Met1-tRNA(AUG1) + 32 Met2-tRNA(AUG) + 20 Phe-tRNA(UUC) + 36 Phe-tRNA(UUU) + 30 Pro-tRNA(CCA) + 8 Pro-tRNA(CCC) + 21 Pro-tRNA(CCU) + 17 Ser-tRNA(AGC) + 16 Ser-tRNA(UCA) + 13 Ser-tRNA(UCC) + 5 Ser-tRNA(UCG) + 16 Ser-tRNA(UCU) + 25 Thr-tRNA(ACA) + 10 Thr-tRNA(ACC) + 25 Thr-tRNA(ACU) + 6 Trp-tRNA(UGG) + 10 Tyr-tRNA(UAC) + 25 Tyr-tRNA(UAU) + 18 Val-tRNA(GUA) + 13 Val-tRNA(GUC) + 11 Val-tRNA(GUG) + 29 Val-tRNA(GUU) + 14 Arg-tRNA(AGG) + Arg-tRNA(CGC) + 2 Arg-tRNA(CGG) + 4 Cys-tRNA(UGC) + 6 Cys-tRNA(UGU) + 15 Gly-tRNA(GGA) + 5 Pro-tRNA(CCG) + 20 Ser-tRNA(AGU) + 6 Thr-tRNA(ACG) + 2 Arg-tRNA(CGA) => 5130 H+ + 5130 phosphate + 2594 ADP + 2536 GDP + 75 tRNA(AAA) + 23 tRNA(AAC) + 48 tRNA(AAG) + 37 tRNA(AAU) + 25 tRNA(ACA) + 10 tRNA(ACC) + 25 tRNA(ACU) + 41 tRNA(AGA) + 17 tRNA(AGC) + 23 tRNA(AUA) + 21 tRNA(AUC) + 32 tRNA(AUG) + tRNA(AUG1) + 37 tRNA(AUU) + 29 tRNA(CAA) + 9 tRNA(CAC) + 18 tRNA(CAG) + 16 tRNA(CAU) + 30 tRNA(CCA) + 8 tRNA(CCC) + 21 tRNA(CCU) + 9 tRNA(CGU) + 11 tRNA(CUA) + 6 tRNA(CUC) + 8 tRNA(CUG) + 17 tRNA(CUU) + 97 tRNA(GAA) + 21 tRNA(GAC) + 31 tRNA(GAG) + 60 tRNA(GAU) + 18 tRNA(GCA) + 15 tRNA(GCC) + 4 tRNA(GCG) + 21 tRNA(GCU) + 12 tRNA(GGC) + 10 tRNA(GGG) + 32 tRNA(GGU) + 18 tRNA(GUA) + 13 tRNA(GUC) + 11 tRNA(GUG) + 29 tRNA(GUU) + 10 tRNA(UAC) + 25 tRNA(UAU) + 16 tRNA(UCA) + 13 tRNA(UCC) + 5 tRNA(UCG) + 16 tRNA(UCU) + 6 tRNA(UGG) + 34 tRNA(UUA) + 20 tRNA(UUC) + 22 tRNA(UUG) + 36 tRNA(UUU) + 6 tRNA(ACG) + 14 tRNA(AGG) + 20 tRNA(AGU) + 5 tRNA(CCG) + tRNA(CGC) + 2 tRNA(CGG) + 15 tRNA(GGA) + 4 tRNA(UGC) + 6 tRNA(UGU) + 2 tRNA(CGA) + YMR128W_peptide  (cytoplasm)
   Genes: Ribosome

15459. YMR128W folding (YMR128W_folding_cytoplasm)
   YMR128W_peptide => YMR128W_folding  (cytoplasm)

15460. YMR128W Misfolding (YMR128W_misfolding_cytoplasm)
   YMR128W_folding => YMR128W_misfolding  (cytoplasm)

15461. YMR128W refolding (YMR128W_refolding_cytoplasm)
   YMR128W_misfolding => YMR128W_folding  (cytoplasm)

15462. YMR128W Misfolding degradation (YMR128W_degradation_misfolding_cytoplasm)
   YMR128W_misfolding => YMR128W_subunit  (cytoplasm)

15463. degradation of YMR128W Peptide (YMR128W_subunit_degradation)
   1647 H2O + 1647 ATP + YMR128W_subunit => 1647 H+ + 1647 phosphate + 128 L-glutamate + 33 L-methionine + 58 L-alanine + 47 L-glutamine + 1647 ADP + 81 L-aspartate + 69 L-glycine + 69 L-arginine + 60 L-asparagine + 87 L-serine + 10 L-cysteine + 25 L-histidine + 81 L-isoleucine + 64 L-proline + 66 L-threonine + 6 L-tryptophan + 35 L-tyrosine + 98 L-leucine + 123 L-lysine + 56 L-phenylalanine + 71 L-valine  (cytoplasm)
   Genes: Proteasome

15464. biosynthesis of YMR229C Peptide (YMR229C_translation)
   6988 H2O + 3528 ATP + 3460 GTP + 24 Ala-tRNA(GCA) + 16 Ala-tRNA(GCC) + 11 Ala-tRNA(GCG) + 46 Ala-tRNA(GCU) + 33 Arg-tRNA(AGA) + 10 Arg-tRNA(CGU) + 30 Asn-tRNA(AAC) + 53 Asn-tRNA(AAU) + 40 Asp-tRNA(GAC) + 88 Asp-tRNA(GAU) + 32 Gln-tRNA(CAA) + 11 Gln-tRNA(CAG) + 118 Glu-tRNA(GAA) + 26 Glu-tRNA(GAG) + 14 Gly-tRNA(GGC) + 9 Gly-tRNA(GGG) + 58 Gly-tRNA(GGU) + 12 His-tRNA(CAC) + 19 His-tRNA(CAU) + 16 Ile-tRNA(AUA) + 36 Ile-tRNA(AUC) + 79 Ile-tRNA(AUU) + 28 Leu-tRNA(CUA) + 7 Leu-tRNA(CUC) + 11 Leu-tRNA(CUG) + 14 Leu-tRNA(CUU) + 54 Leu-tRNA(UUA) + 45 Leu-tRNA(UUG) + 102 Lys-tRNA(AAA) + 79 Lys-tRNA(AAG) + Met1-tRNA(AUG1) + 11 Met2-tRNA(AUG) + 22 Phe-tRNA(UUC) + 47 Phe-tRNA(UUU) + 31 Pro-tRNA(CCA) + 2 Pro-tRNA(CCC) + 14 Pro-tRNA(CCU) + 14 Ser-tRNA(AGC) + 33 Ser-tRNA(UCA) + 34 Ser-tRNA(UCC) + 10 Ser-tRNA(UCG) + 51 Ser-tRNA(UCU) + 30 Thr-tRNA(ACA) + 23 Thr-tRNA(ACC) + 41 Thr-tRNA(ACU) + 11 Trp-tRNA(UGG) + 16 Tyr-tRNA(UAC) + 18 Tyr-tRNA(UAU) + 16 Val-tRNA(GUA) + 31 Val-tRNA(GUC) + 15 Val-tRNA(GUG) + 68 Val-tRNA(GUU) + 17 Arg-tRNA(AGG) + 3 Arg-tRNA(CGC) + Arg-tRNA(CGG) + 7 Cys-tRNA(UGC) + 5 Cys-tRNA(UGU) + 7 Gly-tRNA(GGA) + 3 Pro-tRNA(CCG) + 20 Ser-tRNA(AGU) + 4 Thr-tRNA(ACG) + 2 Arg-tRNA(CGA) => 6988 H+ + 6988 phosphate + 3528 ADP + 3460 GDP + 102 tRNA(AAA) + 30 tRNA(AAC) + 79 tRNA(AAG) + 53 tRNA(AAU) + 30 tRNA(ACA) + 23 tRNA(ACC) + 41 tRNA(ACU) + 33 tRNA(AGA) + 14 tRNA(AGC) + 16 tRNA(AUA) + 36 tRNA(AUC) + 11 tRNA(AUG) + tRNA(AUG1) + 79 tRNA(AUU) + 32 tRNA(CAA) + 12 tRNA(CAC) + 11 tRNA(CAG) + 19 tRNA(CAU) + 31 tRNA(CCA) + 2 tRNA(CCC) + 14 tRNA(CCU) + 10 tRNA(CGU) + 28 tRNA(CUA) + 7 tRNA(CUC) + 11 tRNA(CUG) + 14 tRNA(CUU) + 118 tRNA(GAA) + 40 tRNA(GAC) + 26 tRNA(GAG) + 88 tRNA(GAU) + 24 tRNA(GCA) + 16 tRNA(GCC) + 11 tRNA(GCG) + 46 tRNA(GCU) + 14 tRNA(GGC) + 9 tRNA(GGG) + 58 tRNA(GGU) + 16 tRNA(GUA) + 31 tRNA(GUC) + 15 tRNA(GUG) + 68 tRNA(GUU) + 16 tRNA(UAC) + 18 tRNA(UAU) + 33 tRNA(UCA) + 34 tRNA(UCC) + 10 tRNA(UCG) + 51 tRNA(UCU) + 11 tRNA(UGG) + 54 tRNA(UUA) + 22 tRNA(UUC) + 45 tRNA(UUG) + 47 tRNA(UUU) + 4 tRNA(ACG) + 17 tRNA(AGG) + 20 tRNA(AGU) + 3 tRNA(CCG) + 3 tRNA(CGC) + tRNA(CGG) + 7 tRNA(GGA) + 7 tRNA(UGC) + 5 tRNA(UGU) + 2 tRNA(CGA) + YMR229C_peptide  (cytoplasm)
   Genes: Ribosome

15465. YMR229C folding (YMR229C_folding_cytoplasm)
   YMR229C_peptide => YMR229C_folding  (cytoplasm)

15466. YMR229C Misfolding (YMR229C_misfolding_cytoplasm)
   YMR229C_folding => YMR229C_misfolding  (cytoplasm)

15467. YMR229C refolding (YMR229C_refolding_cytoplasm)
   YMR229C_misfolding => YMR229C_folding  (cytoplasm)

15468. YMR229C Misfolding degradation (YMR229C_degradation_misfolding_cytoplasm)
   YMR229C_misfolding => YMR229C_subunit  (cytoplasm)

15469. degradation of YMR229C Peptide (YMR229C_subunit_degradation)
   2247 H2O + 2247 ATP + YMR229C_subunit => 2247 H+ + 2247 phosphate + 144 L-glutamate + 12 L-methionine + 97 L-alanine + 43 L-glutamine + 2247 ADP + 128 L-aspartate + 88 L-glycine + 66 L-arginine + 83 L-asparagine + 162 L-serine + 12 L-cysteine + 31 L-histidine + 131 L-isoleucine + 50 L-proline + 98 L-threonine + 11 L-tryptophan + 34 L-tyrosine + 159 L-leucine + 181 L-lysine + 69 L-phenylalanine + 130 L-valine  (cytoplasm)
   Genes: Proteasome

15470. biosynthesis of YMR290C Peptide (YMR290C_translation)
   2056 H2O + 1044 ATP + 1012 GTP + 9 Ala-tRNA(GCA) + 8 Ala-tRNA(GCC) + 4 Ala-tRNA(GCG) + 13 Ala-tRNA(GCU) + 22 Arg-tRNA(AGA) + 2 Arg-tRNA(CGU) + 11 Asn-tRNA(AAC) + 12 Asn-tRNA(AAU) + 5 Asp-tRNA(GAC) + 19 Asp-tRNA(GAU) + 16 Gln-tRNA(CAA) + 6 Gln-tRNA(CAG) + 28 Glu-tRNA(GAA) + 5 Glu-tRNA(GAG) + 3 Gly-tRNA(GGC) + 3 Gly-tRNA(GGG) + 17 Gly-tRNA(GGU) + 3 His-tRNA(CAC) + 5 His-tRNA(CAU) + 2 Ile-tRNA(AUA) + 10 Ile-tRNA(AUC) + 22 Ile-tRNA(AUU) + 6 Leu-tRNA(CUA) + 2 Leu-tRNA(CUC) + 2 Leu-tRNA(CUG) + 3 Leu-tRNA(CUU) + 22 Leu-tRNA(UUA) + 18 Leu-tRNA(UUG) + 24 Lys-tRNA(AAA) + 21 Lys-tRNA(AAG) + Met1-tRNA(AUG1) + 8 Met2-tRNA(AUG) + 10 Phe-tRNA(UUC) + 14 Phe-tRNA(UUU) + 10 Pro-tRNA(CCA) + 13 Pro-tRNA(CCU) + Ser-tRNA(AGC) + 7 Ser-tRNA(UCA) + 5 Ser-tRNA(UCC) + Ser-tRNA(UCG) + 13 Ser-tRNA(UCU) + 12 Thr-tRNA(ACA) + 9 Thr-tRNA(ACC) + 11 Thr-tRNA(ACU) + Trp-tRNA(UGG) + 4 Tyr-tRNA(UAC) + 10 Tyr-tRNA(UAU) + 6 Val-tRNA(GUA) + 9 Val-tRNA(GUC) + 5 Val-tRNA(GUG) + 7 Val-tRNA(GUU) + 4 Arg-tRNA(AGG) + 5 Cys-tRNA(UGU) + 8 Gly-tRNA(GGA) + 3 Pro-tRNA(CCG) + 2 Ser-tRNA(AGU) + 3 Thr-tRNA(ACG) => 2056 H+ + 2056 phosphate + 1044 ADP + 1012 GDP + 24 tRNA(AAA) + 11 tRNA(AAC) + 21 tRNA(AAG) + 12 tRNA(AAU) + 12 tRNA(ACA) + 9 tRNA(ACC) + 11 tRNA(ACU) + 22 tRNA(AGA) + tRNA(AGC) + 2 tRNA(AUA) + 10 tRNA(AUC) + 8 tRNA(AUG) + tRNA(AUG1) + 22 tRNA(AUU) + 16 tRNA(CAA) + 3 tRNA(CAC) + 6 tRNA(CAG) + 5 tRNA(CAU) + 10 tRNA(CCA) + 13 tRNA(CCU) + 2 tRNA(CGU) + 6 tRNA(CUA) + 2 tRNA(CUC) + 2 tRNA(CUG) + 3 tRNA(CUU) + 28 tRNA(GAA) + 5 tRNA(GAC) + 5 tRNA(GAG) + 19 tRNA(GAU) + 9 tRNA(GCA) + 8 tRNA(GCC) + 4 tRNA(GCG) + 13 tRNA(GCU) + 3 tRNA(GGC) + 3 tRNA(GGG) + 17 tRNA(GGU) + 6 tRNA(GUA) + 9 tRNA(GUC) + 5 tRNA(GUG) + 7 tRNA(GUU) + 4 tRNA(UAC) + 10 tRNA(UAU) + 7 tRNA(UCA) + 5 tRNA(UCC) + tRNA(UCG) + 13 tRNA(UCU) + tRNA(UGG) + 22 tRNA(UUA) + 10 tRNA(UUC) + 18 tRNA(UUG) + 14 tRNA(UUU) + 3 tRNA(ACG) + 4 tRNA(AGG) + 2 tRNA(AGU) + 3 tRNA(CCG) + 8 tRNA(GGA) + 5 tRNA(UGU) + YMR290C_peptide  (cytoplasm)
   Genes: Ribosome

15471. YMR290C folding (YMR290C_folding_cytoplasm)
   YMR290C_peptide => YMR290C_folding  (cytoplasm)

15472. YMR290C Misfolding (YMR290C_misfolding_cytoplasm)
   YMR290C_folding => YMR290C_misfolding  (cytoplasm)

15473. YMR290C refolding (YMR290C_refolding_cytoplasm)
   YMR290C_misfolding => YMR290C_folding  (cytoplasm)

15474. YMR290C Misfolding degradation (YMR290C_degradation_misfolding_cytoplasm)
   YMR290C_misfolding => YMR290C_subunit  (cytoplasm)

15475. degradation of YMR290C Peptide (YMR290C_subunit_degradation)
   656 H2O + 656 ATP + YMR290C_subunit => 656 H+ + 656 phosphate + 33 L-glutamate + 9 L-methionine + 34 L-alanine + 22 L-glutamine + 656 ADP + 24 L-aspartate + 31 L-glycine + 28 L-arginine + 23 L-asparagine + 29 L-serine + 5 L-cysteine + 8 L-histidine + 34 L-isoleucine + 26 L-proline + 35 L-threonine + L-tryptophan + 14 L-tyrosine + 53 L-leucine + 45 L-lysine + 24 L-phenylalanine + 27 L-valine  (cytoplasm)
   Genes: Proteasome

15476. biosynthesis of YNL075W Peptide (YNL075W_translation)
   1276 H2O + 694 ATP + 582 GTP + 3 Ala-tRNA(GCA) + 5 Ala-tRNA(GCC) + 4 Ala-tRNA(GCG) + 7 Ala-tRNA(GCU) + 17 Arg-tRNA(AGA) + 4 Arg-tRNA(CGU) + 3 Asn-tRNA(AAC) + 10 Asn-tRNA(AAU) + 4 Asp-tRNA(GAC) + 15 Asp-tRNA(GAU) + 12 Gln-tRNA(CAA) + 5 Gln-tRNA(CAG) + 15 Glu-tRNA(GAA) + 6 Glu-tRNA(GAG) + 3 Gly-tRNA(GGG) + 7 Gly-tRNA(GGU) + 2 His-tRNA(CAC) + 7 His-tRNA(CAU) + 6 Ile-tRNA(AUA) + 3 Ile-tRNA(AUC) + 6 Ile-tRNA(AUU) + 8 Leu-tRNA(CUA) + Leu-tRNA(CUC) + 4 Leu-tRNA(CUG) + 8 Leu-tRNA(UUA) + 8 Leu-tRNA(UUG) + 12 Lys-tRNA(AAA) + 6 Lys-tRNA(AAG) + Met1-tRNA(AUG1) + 4 Met2-tRNA(AUG) + 4 Phe-tRNA(UUC) + 9 Phe-tRNA(UUU) + 9 Pro-tRNA(CCA) + 2 Pro-tRNA(CCC) + Pro-tRNA(CCU) + 4 Ser-tRNA(AGC) + Ser-tRNA(UCA) + 2 Ser-tRNA(UCC) + Ser-tRNA(UCG) + 3 Ser-tRNA(UCU) + 5 Thr-tRNA(ACA) + 2 Thr-tRNA(ACC) + 8 Thr-tRNA(ACU) + Trp-tRNA(UGG) + Tyr-tRNA(UAC) + 6 Tyr-tRNA(UAU) + 5 Val-tRNA(GUA) + 3 Val-tRNA(GUC) + 5 Val-tRNA(GUG) + 7 Val-tRNA(GUU) + 6 Arg-tRNA(AGG) + 2 Cys-tRNA(UGU) + 3 Gly-tRNA(GGA) + 4 Ser-tRNA(AGU) => 1276 H+ + 1276 phosphate + 694 ADP + 582 GDP + 12 tRNA(AAA) + 3 tRNA(AAC) + 6 tRNA(AAG) + 10 tRNA(AAU) + 5 tRNA(ACA) + 2 tRNA(ACC) + 8 tRNA(ACU) + 17 tRNA(AGA) + 4 tRNA(AGC) + 6 tRNA(AUA) + 3 tRNA(AUC) + 4 tRNA(AUG) + tRNA(AUG1) + 6 tRNA(AUU) + 12 tRNA(CAA) + 2 tRNA(CAC) + 5 tRNA(CAG) + 7 tRNA(CAU) + 9 tRNA(CCA) + 2 tRNA(CCC) + tRNA(CCU) + 4 tRNA(CGU) + 8 tRNA(CUA) + tRNA(CUC) + 4 tRNA(CUG) + 15 tRNA(GAA) + 4 tRNA(GAC) + 6 tRNA(GAG) + 15 tRNA(GAU) + 3 tRNA(GCA) + 5 tRNA(GCC) + 4 tRNA(GCG) + 7 tRNA(GCU) + 3 tRNA(GGG) + 7 tRNA(GGU) + 5 tRNA(GUA) + 3 tRNA(GUC) + 5 tRNA(GUG) + 7 tRNA(GUU) + tRNA(UAC) + 6 tRNA(UAU) + tRNA(UCA) + 2 tRNA(UCC) + tRNA(UCG) + 3 tRNA(UCU) + tRNA(UGG) + 8 tRNA(UUA) + 4 tRNA(UUC) + 8 tRNA(UUG) + 9 tRNA(UUU) + 6 tRNA(AGG) + 4 tRNA(AGU) + 3 tRNA(GGA) + 2 tRNA(UGU) + YNL075W_peptide  (cytoplasm)
   Genes: Ribosome

15477. YNL075W folding (YNL075W_folding_cytoplasm)
   YNL075W_peptide => YNL075W_folding  (cytoplasm)

15478. YNL075W Misfolding (YNL075W_misfolding_cytoplasm)
   YNL075W_folding => YNL075W_misfolding  (cytoplasm)

15479. YNL075W refolding (YNL075W_refolding_cytoplasm)
   YNL075W_misfolding => YNL075W_folding  (cytoplasm)

15480. YNL075W Misfolding degradation (YNL075W_degradation_misfolding_cytoplasm)
   YNL075W_misfolding => YNL075W_subunit  (cytoplasm)

15481. degradation of YNL075W Peptide (YNL075W_subunit_degradation)
   377 H2O + 377 ATP + YNL075W_subunit => 377 H+ + 377 phosphate + 21 L-glutamate + 5 L-methionine + 19 L-alanine + 17 L-glutamine + 377 ADP + 19 L-aspartate + 13 L-glycine + 27 L-arginine + 13 L-asparagine + 15 L-serine + 2 L-cysteine + 9 L-histidine + 15 L-isoleucine + 12 L-proline + 15 L-threonine + L-tryptophan + 7 L-tyrosine + 29 L-leucine + 18 L-lysine + 13 L-phenylalanine + 20 L-valine  (cytoplasm)
   Genes: Proteasome